A KEGG organism pathway
Organism: Bacillus pumilus MTCC B6033 (Prokaryotes > Bacteria > Bacilli > Bacillus)
Genes are placed on KEGG's reference pathway by orthology. The organism may not use every step.
Only part of this genome's gene assignments is listed here.

Reactions
Propanoyl-CoA <=> Propenoyl-CoA. Electron-transferring flavoprotein + Propanoyl-CoA <=> Reduced electron-transferring flavoprotein + Propenoyl-CoA (R04432, EC 1.3.8.1). Catalysed by butyryl-CoA dehydrogenase: BW16_17865.
3-Oxopropanoate => Acetyl-CoA. 3-Oxopropanoate + CoA + NAD+ <=> Acetyl-CoA + CO2 + NADH + H+ (R00705, EC 1.2.1.18, 1.2.1.27). Catalysed by malonate-semialdehyde dehydrogenase (acetylating) / methylmalonate-semialdehyde dehydrogenase: BW16_09600.
3-Oxopropanoate => Acetyl-CoA. 3-Oxopropanoate + CoA + NADP+ <=> Acetyl-CoA + CO2 + NADPH + H+ (R00706, EC 1.2.1.18). Catalysed by malonate-semialdehyde dehydrogenase (acetylating) / methylmalonate-semialdehyde dehydrogenase: BW16_09600.
beta-Alanine <=> 3-Oxopropanoate. beta-Alanine + 2-Oxoglutarate <=> 3-Oxopropanoate + L-Glutamate (R00908, EC 2.6.1.19). Catalysed by 4-aminobutyrate aminotransferase / (S)-3-amino-2-methylpropionate transaminase / 5-aminovalerate transaminase: BW16_02180.
beta-Alanine => Pantothenate. ATP + (R)-Pantoate + beta-Alanine <=> AMP + Diphosphate + Pantothenate (R02473, EC 6.3.2.1). Catalysed by pantoate--beta-alanine ligase: BW16_10775.
L-Aspartate => beta-Alanine. L-Aspartate <=> beta-Alanine + CO2 (R00489, EC 4.1.1.11). Catalysed by aspartate 1-decarboxylase: BW16_10770.
3-Aminopropanal => beta-Alanine. 3-Aminopropanal + NAD+ + H2O <=> beta-Alanine + NADH + H+ (R00904, EC 1.2.1.3). Catalysed by aldehyde dehydrogenase (NAD+): BW16_09750, BW16_10190, BW16_18275.
4-Aminobutyraldehyde => 4-Aminobutanoate. 4-Aminobutyraldehyde + NAD+ + H2O <=> 4-Aminobutanoate + NADH + H+ (R02549, EC 1.2.1.3). Catalysed by aldehyde dehydrogenase (NAD+): BW16_09750, BW16_10190, BW16_18275.

This pathway is beta-Alanine metabolism - Bacillus pumilus MTCC B6033.
KEGG pathway bpum00410
Class: Metabolism > Metabolism of other amino acids
